One subsystem of agita_genomic (mishakula-group/Dechloromonas_agitata_GSM), a genome-scale metabolic model of an organism or community that the file does not name: 3 reactions and 2 genes.
The model file names no subsystems; reactions are grouped by the subsystem or pathway that their identifiers have in BiGG, VMH, KEGG or MetaCyc, so a group may be only a fragment of its pathway.

1. aldehyde dehydrogenase [NAD(P)+], EC 1.2.1.5
   Decanal0 [agitata_c] + H2O0 [agitata_c] + NAD0 [agitata_c] + 0.01 agitata_ALDD10_agitata_c upper bound [fraction_reaction] ⇌ Decanoate0 [agitata_c] + 2 H+0 [agitata_c] + NADH0 [agitata_c] + 0.01 agitata_ALDD10_agitata_c lower bound [fraction_reaction]
   Genes: agitata_NZ_KI912532_1_1338042_1336594 or agitata_NZ_KI912532_1_1972421_1970919

2. aldehyde dehydrogenase [NAD(P)+], EC 1.2.1.5
   Dodecanal0 [agitata_c] + H2O0 [agitata_c] + NAD0 [agitata_c] + 0.01 agitata_rxn09958_agitata_c0_agitata_c upper bound [fraction_reaction] ⇌ ddca0 [agitata_c] + 2 H+0 [agitata_c] + NADH0 [agitata_c] + 0.01 agitata_rxn09958_agitata_c0_agitata_c lower bound [fraction_reaction]
   Genes: agitata_NZ_KI912532_1_1338042_1336594 or agitata_NZ_KI912532_1_1972421_1970919

3. aldehyde dehydrogenase [NAD(P)+], EC 1.2.1.5
   H2O0 [agitata_c] + NAD0 [agitata_c] + tetradecanal0 [agitata_c] + 0.01 agitata_rxn09960_agitata_c0_agitata_c upper bound [fraction_reaction] ⇌ Myristic acid0 [agitata_c] + 2 H+0 [agitata_c] + NADH0 [agitata_c] + 0.01 agitata_rxn09960_agitata_c0_agitata_c lower bound [fraction_reaction]
   Genes: agitata_NZ_KI912532_1_1338042_1336594 or agitata_NZ_KI912532_1_1972421_1970919

Subsystem: fatty acid alpha-oxidation I